AGORA 1.03 Cryptobacterium curtum DSM 15641: Ubiquinone and other terpenoid-quinone biosynthesis
Organism: Cryptobacterium curtum DSM 15641
18 reactions and 8 genes.

1. Hydroxybenzoate octaprenyltransferase, EC 2.5.1.39
   4-hydroxybenzoate + all-trans-Octaprenyl diphosphate => 3-Octaprenyl-4-hydroxybenzoate + Diphosphate  (cytosol)
   Genes: unknown gene

2. Octaprenyl-hydroxybenzoate decarboxylase, EC 4.1.1.98
   3-Octaprenyl-4-hydroxybenzoate + H+ => 2-Octaprenylphenol + CO2  (cytosol)
   Genes: unknown gene

3. 2-Octaprenylphenol hydroxylase (anaerobic)
   2-Octaprenylphenol + 2 ATP + 3 H2O + NAD+ => 2-Octaprenyl-6-hydroxyphenol + 2 ADP + 3 H+ + NADH + 2 phosphate  (cytosol)

4. 2-octaprenyl-6-hydroxyphenol methylase, EC 2.1.1.222
   2-Octaprenyl-6-hydroxyphenol + S-Adenosyl-L-methionine => 2-Octaprenyl-6-methoxyphenol + S-Adenosyl-L-homocysteine + H+  (cytosol)
   Genes: unknown gene

5. 2-octaprenyl-6-methoxyphenol hydroxylase (anaerobic)
   2-Octaprenyl-6-methoxyphenol + 2 ATP + 3 H2O + NAD+ => 2-Octaprenyl-6-methoxy-1,4-benzoquinol + 2 ADP + 3 H+ + NADH + 2 phosphate  (cytosol)

6. 2-Octaprenyl-6-methoxy-benzoquinol methylase, EC 2.1.1.201
   2-Octaprenyl-6-methoxy-1,4-benzoquinol + S-Adenosyl-L-methionine => 2-Octaprenyl-3-methyl-6-methoxy- 1,4-benzoquinol + S-Adenosyl-L-homocysteine + H+  (cytosol)
   Genes: 469378.4.peg.857

7. 2-Octaprenyl-3-methyl-6-methoxy-1,4-benzoquinol hydroxylase (anaerobic)
   2-Octaprenyl-3-methyl-6-methoxy- 1,4-benzoquinol + 2 ATP + 3 H2O + NAD+ => 2-Octaprenyl-3-methyl-5-hydroxy-6-methoxy-1,4-benzoquinol + 2 ADP + 3 H+ + NADH + 2 phosphate  (cytosol)

8. 3-Dimethylubiquinonol 3-methyltransferase, EC 2.1.1.64
   2-Octaprenyl-3-methyl-5-hydroxy-6-methoxy-1,4-benzoquinol + S-Adenosyl-L-methionine => S-Adenosyl-L-homocysteine + H+ + Ubiquinol-8  (cytosol)

9. isochorismate synthase, EC 5.4.4.2
   chorismate <=> Isochorismate  (cytosol)
   Genes: 469378.4.peg.1071

10. 2-succinyl-5-enolpyruvyl-6-hydroxy-3-cyclohexene-1-carboxylic-acid synthase
   2-Oxoglutarate + H+ + Isochorismate => 2-Succinyl-5-enolpyruvyl-6-hydroxy-3-cyclohexene-1-carboxylate + CO2  (cytosol)
   Genes: 469378.4.peg.1070

11. 2-succinyl-6-hydroxy-2,4-cyclohexadiene-1-carboxylate synthase, EC 4.2.99.20
   2-Succinyl-5-enolpyruvyl-6-hydroxy-3-cyclohexene-1-carboxylate => 2-Succinyl-6-hydroxy-2,4-cyclohexadiene-1-carboxylate + pyruvate  (cytosol)
   Genes: 469378.4.peg.1069

12. O-succinylbenzoate-CoA synthase, EC 4.2.1.113
   2-Succinyl-6-hydroxy-2,4-cyclohexadiene-1-carboxylate => H2O + o-Succinylbenzoate  (cytosol)
   Genes: 469378.4.peg.1067

13. o-succinylbenzoate-CoA ligase, EC 6.2.1.26
   ATP + CoA + o-Succinylbenzoate => AMP + Diphosphate + O-Succinylbenzoyl-CoA  (cytosol)
   Genes: 469378.4.peg.1067

14. 1,4-dihydroxy-2-naphthoyl-CoA synthase
   H+ + O-Succinylbenzoyl-CoA => 1,4-Dihydroxy-2-naphthoyl-CoA + H2O  (cytosol)
   Genes: 469378.4.peg.1068

15. naphthoate synthase, EC 4.1.3.36
   O-Succinylbenzoyl-CoA => CoA + 1,4-Dihydroxy-2-naphthoate  (cytosol)
   Genes: g.1643.peg.186

16. 1,4-dihydroxy-2-naphthoate octaprenyltransferase
   1,4-Dihydroxy-2-naphthoate + all-trans-Octaprenyl diphosphate => 2-Demethylmenaquinone 8 + CO2 + H+ + Diphosphate  (cytosol)
   Genes: 469378.4.peg.417

17. 1,4-dihydroxy-2-naphthoate octaprenyltransferase, EC 2.5.1.74
   1,4-Dihydroxy-2-naphthoate + H+ + all-trans-Octaprenyl diphosphate => 2-Demethylmenaquinol 8 + CO2 + Diphosphate  (cytosol)
   Genes: unknown gene

18. S-adenosylmethione:2-demthylmenaquinole methyltransferase (menaquinone 8), EC 2.1.1.163
   2-Demethylmenaquinol 8 + S-Adenosyl-L-methionine => S-Adenosyl-L-homocysteine + H+ + Menaquinol 8  (cytosol)
   Genes: 469378.4.peg.857

Genes: 469378.4.peg.857, 469378.4.peg.417, 469378.4.peg.1068, 469378.4.peg.1071, g.1643.peg.186, 469378.4.peg.1070, 469378.4.peg.1069, 469378.4.peg.1067